One subsystem of AGORA2 Escherichia coli DEC1B, a genome-scale metabolic model of Escherichia coli DEC1B, version 2.01: 38 reactions and 71 genes.

reaction | equation | compartment | EC | gene rule | PMID
6-phospho-beta-glucosidase | Water + Salicin 6-phosphate -> 2-(Hydroxymethyl)phenol + D-Glucose 6-phosphate | cytosol | 3.2.1.86 | BC88_RS08955 or WP_000078752.1 or WP_000643253.1 or BC88_RS04360 or WP_001339296.1 | -
alpha-D-Glucose 6-phosphate ketol-isomerase | D-Glucose 6-phosphate <-> beta-D-glucose 6-phosphate | cytosol | 5.3.1.9 | BC88_RS02625 or WP_000789981.1 | -
beta-D-Glucose 6-phosphate ketol-isomerase | beta-D-glucose 6-phosphate <-> D-Fructose 6-phosphate | cytosol | 5.3.1.9 | WP_000789981.1 or BC88_RS02625 | -
Phosphofructokinase | ATP + D-Fructose 6-phosphate -> ADP + D-Fructose 1,6-bisphosphate + proton | cytosol | 2.7.1.11 | 868134.3.1962_23.peg or 868134.3.1963_23.peg or 868134.3.4539_22.peg | -
Fructose-Bisphosphate Aldolase | D-Fructose 1,6-bisphosphate <-> Dihydroxyacetone phosphate + Glyceraldehyde 3-phosphate | cytosol | 4.1.2.13 | 868134.3.2439_4.peg or 868134.3.3320_5.peg | -
Triose-Phosphate Isomerase | Dihydroxyacetone phosphate <-> Glyceraldehyde 3-phosphate | cytosol | 5.3.1.1 | 868134.3.4542_45.peg | -
Glyceraldehyde-3-Phosphate Dehydrogenase | Glyceraldehyde 3-phosphate + Nicotinamide adenine dinucleotide + hydrogenphosphate <-> 3-Phospho-D-glyceroyl phosphate + proton + Nicotinamide adenine dinucleotide - reduced | cytosol | 1.2.1.12, 1.2.1.59 | - | -
Acylphosphatase | 3-Phospho-D-glyceroyl phosphate + Water -> 3-Phospho-D-glycerate + proton + hydrogenphosphate | cytosol | 3.6.1.7 | BC88_RS18725 | -
Phosphoglycerate Kinase | 3-Phospho-D-glycerate + ATP <-> 3-Phospho-D-glyceroyl phosphate + ADP | cytosol | 2.7.2.3 | 868134.3.3321_30.peg | -
Diphosphoglyceromutase | 3-Phospho-D-glyceroyl phosphate <-> 2,3-bisphosphonato-D-glycerate(5-) + proton | cytosol | 5.4.2.4 | BC88_RS13070 | -
Phosphoglycerate Mutase | D-Glycerate 2-phosphate <-> 3-Phospho-D-glycerate | cytosol | 5.4.2.1, 5.4.2.11, 5.4.2.12 | 868134.3.31_33.peg or 868134.3.770_33.peg | -
Fructose-Bisphosphatase | D-Fructose 1,6-bisphosphate + Water -> D-Fructose 6-phosphate + hydrogenphosphate | cytosol | 3.1.3.11 | 868134.3.3330_10.peg or 868134.3.4548_10.peg or 868134.3.4961_8.peg | -
Glucose-6-Phosphate Isomerase | D-Glucose 6-phosphate <-> D-Fructose 6-phosphate | cytosol | 5.3.1.9 | 868134.3.4659_27.peg | -
phosphoglucomutase | beta D-Glucose 1-phosphate <-> beta-D-glucose 6-phosphate | cytosol | 5.4.2.2 | (BC88_RS16560 or WP_000775765.1) or (BC88_RS16560 or WP_000775765.1) | -
Phosphoglucomutase | D-Glucose 1-phosphate <-> D-Glucose 6-phosphate | cytosol | 5.4.2.2, 5.4.2.5, 5.4.2.8 | BC88_RS20460 or (WP_000775765.1 or BC88_RS16560) | -
Salicin 6 phosphate glucohydrolase | Water + Salicin 6-phosphate -> 2-(Hydroxymethyl)phenol + beta-D-glucose 6-phosphate | cytosol | 3.2.1.86 | (WP_000643253.1 or BC88_RS08955 or WP_000078752.1 or BC88_RS04360 or WP_001339296.1) or (WP_000078752.1 or BC88_RS08955 or WP_000643253.1 or WP_001339296.1 or BC88_RS04360) | -
Arbutin 6-phosphate glucohydrolase | Arbutin 6-phosphate + Water -> D-Glucose 6-phosphate + Hydroquinone | cytosol | 3.2.1.86 | WP_001339296.1 or BC88_RS04360 or WP_000643253.1 or BC88_RS08955 or WP_000078752.1 | -
Arbutin 6-phosphate glucohydrolase | Arbutin 6-phosphate + Water -> beta-D-glucose 6-phosphate + Hydroquinone | cytosol | 3.2.1.86 | (WP_000078752.1 or BC88_RS08955 or WP_000643253.1 or BC88_RS04360 or WP_001339296.1) or (WP_000078752.1 or BC88_RS08955 or WP_000643253.1 or BC88_RS04360 or WP_001339296.1) | -
alpha-D-Hexose 1-phosphate 1,6-phosphomutase | alpha-D-Hexose 1-phosphate <-> alpha-D-Hexose 6-phosphate | cytosol | - | BC88_RS16560 or WP_000775765.1 | -
alcohol dehydrogenase (ethanol) | Ethanol + Nicotinamide adenine dinucleotide <-> Acetaldehyde + proton + Nicotinamide adenine dinucleotide - reduced | cytosol | 1.1.1.1, 1.1.1.71 | (BC88_RS01055 or WP_032160925.1 or WP_000234753.1 or BC88_RS20520 or BC88_RS22030 or BC88_RS17230 or WP_000645206.1 or WP_001058802.1 or WP_000737381.1 or BC88_RS16125 or BC88_RS03505 or BC88_RS05205 or WP_012578983.1) or (WP_000645206.1 or WP_001058802.1 or WP_000234753.1 or WP_032160925.1 or BC88_RS20520 or BC88_RS17230 or BC88_RS22030 or BC88_RS01055 or WP_012578983.1 or BC88_RS05205 or BC88_RS16125 or WP_000737381.1 or BC88_RS03505) | -
Aldehyde Dehydrogenase (Acetaldehyde, NAD) | Acetaldehyde + Water + Nicotinamide adenine dinucleotide -> Acetate + 2 proton + Nicotinamide adenine dinucleotide - reduced | cytosol | 1.2.1.3, 1.2.1.5 | WP_001339902.1 or WP_000153502.1 or WP_001065564.1 or WP_001075697.1 | -
Acetyl Coenzyme A Synthetase | Acetate + ATP + Coenzyme A -> Acetyl-CoA + AMP + Diphosphate | cytosol | 6.2.1.1 | WP_000078221.1 or BC88_RS02135 | -
pyruvate dehydrogenase (dihydrolipoamide) reversible | S-Acetyldihydrolipoamide + Coenzyme A <-> Acetyl-CoA + dihydrolipoamide | cytosol | 2.3.1.12 | BC88_RS23025 | -
pyruvate dehydrogenase (dihydrolipoamide dehydrogenase) | dihydrolipoamide + Nicotinamide adenine dinucleotide -> proton + lipoamide + Nicotinamide adenine dinucleotide - reduced | cytosol | 1.8.1.4 | BC88_RS23020 or BC88_RS02235 or BC88_RS23020 or BC88_RS22120 | -
aldehyde dehydrogenase D glyceraldehyde NAD | D-Glyceraldehyde + Water + Nicotinamide adenine dinucleotide -> D-glycerate + 2 proton + Nicotinamide adenine dinucleotide - reduced | cytosol | - | WP_001339902.1 or WP_000153502.1 or WP_001065564.1 or WP_001075697.1 | -
6-phospho-beta-glucosidase | 6-Phospho-beta-D-glucosyl-(1,4)-D-glucose + Water -> D-Glucose 6-phosphate + D-glucose | cytosol | 3.2.1.86 | (WP_000643253.1 or WP_000078752.1 or BC88_RS08955 or WP_001339296.1 or BC88_RS04360) or (WP_001339296.1 or BC88_RS04360 or WP_000078752.1 or BC88_RS08955 or WP_000643253.1) | -
aldose 1-epimerase (glucose), reversible | beta D-glucose <-> D-glucose | cytosol | 5.1.3.3 | (BC88_RS03490 or BC88_RS20170) or BC88_RS20155 | -
Hexokinase (D-Glucose:ATP) | ATP + D-glucose -> ADP + D-Glucose 6-phosphate + proton | cytosol | 2.7.1.1, 2.7.1.2 | WP_000170355.1 or BC88_RS11405 | -
Enolase | D-Glycerate 2-phosphate <-> Water + Phosphoenolpyruvate | cytosol | 4.2.1.11 | 868134.3.3168_3.peg | -
Pyruvate Kinase | ADP + proton + Phosphoenolpyruvate -> ATP + Pyruvate | cytosol | 2.7.1.40 | 868134.3.1914_36.peg or 868134.3.2154_36.peg | -
L-Lactate Dehydrogenase | L-lactate + Nicotinamide adenine dinucleotide <-> proton + Nicotinamide adenine dinucleotide - reduced + Pyruvate | cytosol | 1.1.1.27 | BC88_RS05140 or BC88_RS05140 | -
phosphoenolpyruvate synthase | ATP + Water + Pyruvate -> AMP + 2 proton + Phosphoenolpyruvate + hydrogenphosphate | cytosol | 2.7.9.2 | WP_000069375.1 or BC88_RS15080 | -
fructose-1-phosphate kinase | ATP + D-Fructose 1-phosphate -> ADP + D-Fructose 1,6-bisphosphate + proton | cytosol | 2.7.1.56 | ((WP_000091263.1 or BC88_RS12390) and unknown gene) or (BC88_RS20165 or WP_000053454.1) | -
Glucose-1-phosphatase, irreversible | D-Glucose 1-phosphate + Water -> D-glucose + hydrogenphosphate | cytosol | - | WP_001298594.1 or BC88_RS12735 | -
glucose-1-phosphate adenylyltransferase | ATP + D-Glucose 1-phosphate + proton -> ADP alpha-D-glucoside(2-) + Diphosphate | cytosol | 2.7.7.27 | (BC88_RS06020 or WP_000253975.1) and unknown gene | -
ATPD-glucose 6-phosphotransferase | ATP + beta D-glucose -> ADP + beta-D-glucose 6-phosphate + proton | cytosol | 2.7.1.1 | WP_000170355.1 or BC88_RS11405 | -
3-Phospho-D-erythronate hydro-lyase | 3-Phospho-D-erythronate <-> Water + Phosphoenol-4-deoxy-3-tetrulosonate | cytosol | - | WP_001255593.1 or BC88_RS11940 | -
Phosphofructokinase | ATP + D-Tagatose 6-phosphate -> ADP + proton + D-Tagatose 1,6-biphosphate | cytosol | 2.7.1.11 | ((BC88_RS12390 or WP_000091263.1) and unknown gene) or BC88_RS03305 or WP_001260343.1 or (BC88_RS20165 or WP_000053454.1) | -

Subsystem: Glycolysis/gluconeogenesis